IEC1907 (opencobra/cobratoolbox): Alanine and Aspartate Metabolism
Organism: Homo sapiens
4 reactions and 5 genes.
The model file names no subsystems; reactions are grouped by the subsystem or pathway that their identifiers have in BiGG, VMH, KEGG or MetaCyc, so a group may be only a fragment of its pathway.

reaction | equation | compartment | EC | gene rule | PMID
ALATA_L: L-alanine transaminase | 2-Oxoglutarate + L-alanine ⇌ L-glutamate(1-) + pyruvate | cytosol | 2.6.1.2 | (GPT) or (GPT2) | -
ASPTA: aspartate transaminase | 2-Oxoglutarate + L-aspartate(1-) ⇌ L-glutamate(1-) + Oxaloacetate | cytosol | 2.6.1.1 | GOT1 | -
ASPTAm: aspartate transaminase | 2-Oxoglutarate + L-aspartate(1-) ⇌ L-glutamate(1-) + Oxaloacetate | mitochondrion | 2.6.1.1 | GOT2 | -
DASPO1p: D-aspartate oxidase, peroxisomal | D-aspartate(1-) + O2 + H2O → Hydrogen peroxide + Ammonium + Oxaloacetate | peroxisome | 1.4.3.1, 1.4.3.15 | (DDO) or (DDO) | -

Genes: GPT, GPT2, GOT1, GOT2, DDO